Pathway: Monobactam biosynthesis - Psychrobacter sp. PRwf-1
KEGG pathway prw00261
Organism: Psychrobacter sp. PRwf-1 (Prokaryotes > Bacteria > other Gammaproteobacteria > Psychrobacter)
The steps and any description are KEGG's general ones. This genome's genes are matched to them by orthology.
Class: Metabolism > Biosynthesis of other secondary metabolites

Monobactams are beta-lactam antibiotics containing a monocyclic beta-lactam nucleus, which is structurally different from penicillin and cephalosporin core structures with another fused ring. This diagram shows biosynthesis of nocardicin A, a naturally occurring monobactam, via the pentapeptide formed by condensation of L-4-hydroxyphenylglycine (L-pHPG), L-arginine and L-serine. Other naturally occurring monobactams are also shown but the biosynthetic pathway is not yet fully characterized. Sulfazecin and other 3-aminomonobactamic acid derivatives are derived from serine or threonine, and tabtoxinine-beta-lactam is a phytotoxin. Aztreonam, a synthetic monobactam originally isolated as SQ 26,180 from Chromobacterium violaceum, is the first clinically used monobactam.

## Reactions
* L-Aspartate => 4-Phospho-L-aspartate. ATP + L-Aspartate <=> ADP + 4-Phospho-L-aspartate (R00480, EC 2.7.2.4). Catalysed by aspartate kinase: PsycPRwf_1612.
* Sulfate => Adenylyl sulfate. ATP + Sulfate <=> Diphosphate + Adenylyl sulfate (R00529, EC 2.7.7.4). Catalysed by sulfate adenylyltransferase: PsycPRwf_1111.
* Pyruvate + L-Aspartate 4-semialdehyde => (2S,4S)-4-Hydroxy-2,3,4,5-tetrahydrodipicolinate. L-Aspartate 4-semialdehyde + Pyruvate <=> (2S,4S)-4-Hydroxy-2,3,4,5-tetrahydrodipicolinate + H2O (R10147, EC 4.3.3.7). Catalysed by 4-hydroxy-tetrahydrodipicolinate synthase: PsycPRwf_2124.
* (2S,4S)-4-Hydroxy-2,3,4,5-tetrahydrodipicolinate => 2,3,4,5-Tetrahydrodipicolinate. 2,3,4,5-Tetrahydrodipicolinate + NAD+ + H2O <=> (2S,4S)-4-Hydroxy-2,3,4,5-tetrahydrodipicolinate + NADH + H+ (R04198, EC 1.17.1.8). Catalysed by 4-hydroxy-tetrahydrodipicolinate reductase: PsycPRwf_0041.
* (2S,4S)-4-Hydroxy-2,3,4,5-tetrahydrodipicolinate => 2,3,4,5-Tetrahydrodipicolinate. 2,3,4,5-Tetrahydrodipicolinate + NADP+ + H2O <=> (2S,4S)-4-Hydroxy-2,3,4,5-tetrahydrodipicolinate + NADPH + H+ (R04199, EC 1.17.1.8). Catalysed by 4-hydroxy-tetrahydrodipicolinate reductase: PsycPRwf_0041.
* (S)-4-Hydroxymandelate => 4-Hydroxyphenylglyoxylate. (S)-4-Hydroxymandelate + Oxygen <=> 4-Hydroxyphenylglyoxylate + Hydrogen peroxide (R06633, EC 1.1.3.46). Catalysed by 4-hydroxymandelate oxidase: PsycPRwf_1462.

## Other genes on the map
* PsycPRwf_1791: aspartate semialdehyde dehydrogenase [K00133; EC 1.2.1.11]
